Lysine degradation - Blochmannia endosymbiont of Camponotus (Colobopsis) obliquus 757
KEGG pathway ben00310
Organism: Blochmannia endosymbiont of Camponotus (Colobopsis) obliquus 757 (Prokaryotes > Bacteria > Enterobacteria > Blochmanniella)
Projected from a reference pathway through KEGG orthologs, so not all of it need apply to this organism.
Class: Metabolism > Amino acid metabolism

Reactions:
* [Dihydrolipoyllysine-residue succinyltransferase] S-glutaryldihydrolipoyllysine => Glutaryl-CoA. Glutaryl-CoA + Enzyme N6-(dihydrolipoyl)lysine <=> CoA + [Dihydrolipoyllysine-residue succinyltransferase] S-glutaryldihydrolipoyllysine (R02571, EC 2.3.1.61). Catalysed by 2-oxoglutarate dehydrogenase E2 component (dihydrolipoamide succinyltransferase): sucB (BOBLI757_337).
* Enzyme N6-(dihydrolipoyl)lysine => Enzyme N6-(lipoyl)lysine. Enzyme N6-(dihydrolipoyl)lysine + NAD+ <=> Enzyme N6-(lipoyl)lysine + NADH + H+ (R07618, EC 1.8.1.4). Catalysed by dihydrolipoyl dehydrogenase: lpdA (BOBLI757_151).

Compounds on the reference map, across all species:
Acetyl-CoA; 2-Oxoglutarate; Glycine; Succinate; L-Lysine; Thiamin diphosphate; Butanoyl-CoA; Acetoacetate; 2-Oxoadipate; Acetoacetyl-CoA; L-Pipecolate; 5-Aminopentanoate; N6-(L-1,3-Dicarboxypropyl)-L-lysine; (S)-2,3,4,5-Tetrahydropyridine-2-carboxylate; Carnitine; Glutarate; Glutaryl-CoA; D-Lysine; Crotonoyl-CoA; L-2-Aminoadipate; 5-Aminopentanamide; (R)-2-Hydroxyglutarate; (3S)-3,6-Diaminohexanoate; (S)-3-Hydroxybutanoyl-CoA; 4-Trimethylammoniobutanal; 4-Trimethylammoniobutanoate; (3S,5S)-3,5-Diaminohexanoate; Procollagen 5-hydroxy-L-lysine; (3S)-3-Hydroxy-N6,N6,N6-trimethyl-L-lysine; Cadaverine; Protein lysine; N6-Acetyl-L-lysine; 5-Acetamidopentanoate; (S)-2-Hydroxyglutarate; 6-Amino-2-oxohexanoate; 5-Oxopentanoate; 5-Phosphooxy-L-lysine; (S)-5-Amino-3-oxohexanoic acid; N6,N6,N6-Trimethyl-L-lysine; D-Lysopine; L-2-Aminoadipate 6-semialdehyde; Delta1-Piperideine-2-carboxylate; 5-(D-Galactosyloxy)-L-lysine-procollagen; (2R,5S)-2,5-Diaminohexanoate; L-3-Aminobutyryl-CoA; Protein N6-methyl-L-lysine; Protein N6,N6-dimethyl-L-lysine; Protein N6,N6,N6-trimethyl-L-lysine; 6-Acetamido-2-oxohexanoate; 2-Amino-5-oxohexanoate; [Dihydrolipoyllysine-residue succinyltransferase] S-glutaryldihydrolipoyllysine; 5-Aminopentanal; Enzyme N6-(lipoyl)lysine; Enzyme N6-(dihydrolipoyl)lysine; L-Hydroxylysine; 4-Carboxy-1-hydroxybutyryl-ThPP

Related pathways:
* Citrate cycle (TCA cycle); Lysine biosynthesis; Biotin metabolism
